Pathway: Glycerophospholipid metabolism - Treponema pallidum Fribourg-Blanc
KEGG pathway tpb00564
Organism: Treponema pallidum Fribourg-Blanc (Prokaryotes > Bacteria > Spirochaetota > Treponema)
Derived from the reference map by orthology, which does not show that the pathway is active here.
Class: Metabolism > Lipid metabolism

## Reactions
Phosphatidate => CDP-diacylglycerol. CTP + Phosphatidate <=> Diphosphate + CDP-diacylglycerol (R01799, EC 2.7.7.41). Catalysed by phosphatidate cytidylyltransferase: cdsA (TPFB_0602).
sn-Glycero-3-phosphocholine => sn-Glycerol 3-phosphate + Choline. sn-Glycero-3-phosphocholine + H2O <=> Choline + sn-Glycerol 3-phosphate (R01030, EC 3.1.4.46). Catalysed by glycerophosphoryl diester phosphodiesterase: glpQ (TPFB_0257).
sn-Glycerol 3-phosphate <=> Glycerone phosphate. sn-Glycerol 3-phosphate + NAD+ <=> Glycerone phosphate + NADH + H+ (R00842, EC 1.1.1.94). Catalysed by glycerol-3-phosphate dehydrogenase (NAD(P)+): gpsA (TPFB_1009).
1-Acyl-sn-glycerol 3-phosphate => Phosphatidate. Phosphatidate + CoA <=> 1-Acyl-sn-glycerol 3-phosphate + Acyl-CoA (R02241, EC 2.3.1.51). Catalysed by 1-acyl-sn-glycerol-3-phosphate acyltransferase: TPFB_0361.
sn-Glycerol 3-phosphate <=> Glycerone phosphate. sn-Glycerol 3-phosphate + NADP+ <=> Glycerone phosphate + NADPH + H+ (R00844, EC 1.1.1.94). Catalysed by glycerol-3-phosphate dehydrogenase (NAD(P)+): gpsA.
sn-Glycero-3-phosphoethanolamine => Ethanolamine + sn-Glycerol 3-phosphate. sn-Glycero-3-phosphoethanolamine + H2O <=> Ethanolamine + sn-Glycerol 3-phosphate (R01470, EC 3.1.4.46). Catalysed by glycerophosphoryl diester phosphodiesterase: glpQ.
CDP-diacylglycerol => Phosphatidylglycerophosphate. CDP-diacylglycerol + sn-Glycerol 3-phosphate <=> CMP + Phosphatidylglycerophosphate (R01801, EC 2.7.8.5). Catalysed by CDP-diacylglycerol---glycerol-3-phosphate 3-phosphatidyltransferase: pgsA1 (TPFB_0256), pgsA2 (TPFB_0730).
